iCN718 strain model 470.2673: Arginine and proline metabolism
Organism: Acinetobacter baumannii strain 470.2673
18 reactions and 13 genes.

1. Arginine succinyltransferase (AST), EC 2.3.1.109
   L-Arginine + Succinyl-CoA → Coenzyme A + H+ + N2-Succinyl-L-arginine  (cytosol)
   Genes: ABAYE0353

2. Succinylarginine dihydrolase (SADH), EC 3.5.3.23
   2 H2O + 2 H+ + N2-Succinyl-L-arginine → CO2 + 2 Ammonium + N2-Succinyl-L-ornithine  (cytosol)
   Genes: ABAYE0355

3. Succinylornithine transaminase (SOTA), EC 2.6.1.81
   2-Oxoglutarate + N2-Succinyl-L-ornithine → L-Glutamate + N2-Succinyl-L-glutamate 5-semialdehyde  (cytosol)
   Genes: ABAYE0352

4. P5CCD
   L-Glutamate + H+ + Nicotinamide adenine dinucleotide - reduced → L-Glutamate 5-semialdehyde + Nicotinamide adenine dinucleotide + Phosphate  (cytosol)
   Genes: putA

5. Succinylglutamic semialdehyde dehydrogenase (SGSAD), EC 1.2.1.71
   H2O + Nicotinamide adenine dinucleotide + N2-Succinyl-L-glutamate 5-semialdehyde → 2 H+ + Nicotinamide adenine dinucleotide - reduced + N2-Succinyl-L-glutamate  (cytosol)
   Genes: ABAYE0354

6. Succinylglutamate desuccinylase (SGDS), EC 3.5.1.96
   H2O + N2-Succinyl-L-glutamate → L-Glutamate + Succinate  (cytosol)
   Genes: ABAYE0356

7. Arginyl-tRNA synthetase (ARGTRS), EC 6.1.1.19
   L-Arginine + ATP C10H12N5O13P3 + TRNA(Arg) ⇌ AMP C10H12N5O7P + L-Arginyl-tRNA(Arg) + Diphosphate  (cytosol)
   Genes: ABAYE3732

8. Proline dehydrogenase (PROD2), EC 1.5.-.-, 1.5.99.8
   Flavin adenine dinucleotide oxidized + L-Proline → 1-Pyrroline-5-carboxylate + Flavin adenine dinucleotide reduced + H+  (cytosol)
   Genes: putA

9. 1-pyrroline-5-carboxylate dehydrogenase (P5CD), EC 1.2.1.88, 1.5.1.12
   1-Pyrroline-5-carboxylate + 2 H2O + Nicotinamide adenine dinucleotide → L-Glutamate + H+ + Nicotinamide adenine dinucleotide - reduced  (cytosol)
   Genes: putA

10. Prolyl-tRNA synthetase (PROTRS), EC 6.1.1.15
   ATP C10H12N5O13P3 + L-Proline + TRNA(Pro) → AMP C10H12N5O7P + Diphosphate + L-Prolyl-tRNA(Pro)  (cytosol)
   Genes: ABAYE0663

11. L-1-pyrroline-3-hydroxy-5-carboxylate dehydrogenase (PHCD), EC 1.2.1.88, 1.5.1, 1.5.1.12
   L 1 Pyrroline 3 hydroxy 5 carboxylate C5H6NO3 + 2 H2O + Nicotinamide adenine dinucleotide → L erythro 4 Hydroxyglutamate C5H8NO5 + H+ + Nicotinamide adenine dinucleotide - reduced  (cytosol)
   Genes: putA

12. L erythro 4 Hydroxyglutamate2 oxoglutarate aminotransferase (EHGLAT), EC 2.6.1.23
   2-Oxoglutarate + L erythro 4 Hydroxyglutamate C5H8NO5 → 4 Hydroxy 2 oxoglutarate C5H4O6 + L-Glutamate  (cytosol)
   Genes: ABAYE0951

13. P5CDEG
   L erythro 4 Hydroxyglutamate C5H8NO5 + Nicotinamide adenine dinucleotide ⇌ L 4 Hydroxyglutamate semialdehyde + Nicotinamide adenine dinucleotide - reduced  (cytosol)
   Genes: putA

14. PY5CCR
   L 1 Pyrroline 3 hydroxy 5 carboxylate C5H6NO3 + Nicotinamide adenine dinucleotide - reduced → Trans 4 Hydroxy L proline + Nicotinamide adenine dinucleotide  (cytosol)
   Genes: ABAYE2533 or ABAYE3151

15. PY5CCR2
   L 1 Pyrroline 3 hydroxy 5 carboxylate C5H6NO3 + Nicotinamide adenine dinucleotide phosphate - reduced → Trans 4 Hydroxy L proline + Nicotinamide adenine dinucleotide phosphate  (cytosol)
   Genes: ABAYE2533 or ABAYE3151

16. PY5CDHE
   L 1 Pyrroline 3 hydroxy 5 carboxylate C5H6NO3 + 2 H2O + Nicotinamide adenine dinucleotide phosphate → L erythro 4 Hydroxyglutamate C5H8NO5 + H+ + Nicotinamide adenine dinucleotide phosphate - reduced  (cytosol)
   Genes: putA

17. CADH
   Creatinine + H2O ⇌ Sarcosine + Urea CH4N2O  (cytosol)
   Genes: p3ABAYE0029

18. PROR
   L-Proline ⇌ D-Proline  (cytosol)
   Genes: ABAYE2385

Genes: ABAYE0353, ABAYE3732, putA, ABAYE0663, ABAYE0951, ABAYE0354, ABAYE0352, ABAYE0356, ABAYE0355, ABAYE2533, ABAYE3151, p3ABAYE0029, ABAYE2385